One subsystem of bin2_SPAdes_re-assembly_contigs.fa_assembly.RAST.mdl (vicru93/Community-scale-metabolic-modelling-in-AD), a genome-scale metabolic model of an organism or community that the file does not name: 12 reactions and 26 genes.
The model file names no subsystems; reactions are grouped by the subsystem or pathway that their identifiers have in BiGG, VMH, KEGG or MetaCyc, so a group may be only a fragment of its pathway.

- H2O + Phosphoenolpyruvate + D-Arabinose5-phosphate → Phosphate + 3-Deoxy-D-manno-octulosonate8-phosphate in the cytosol. phosphoenolpyruvate:D-arabinose-5-phosphate C-(1-carboxyvinyl)transferase (phosphate-hydrolysing, 2-carboxy-2-oxoethyl-forming) (EC 4.1.2.16, 2.5.1.55), encoded by bin2_SPAdes_re-assembly_contigs.fa_assembly.RAST.CDS.584 and bin2_SPAdes_re-assembly_contigs.fa_assembly.RAST.CDS.584_mRNA.
- H2O + 3-Deoxy-D-manno-octulosonate8-phosphate → Phosphate + KDO in the cytosol. 3-Deoxy-D-manno-octulosonate-8-phosphate 8-phosphohydrolase (EC 3.1.3.45), encoded by bin2_SPAdes_re-assembly_contigs.fa_assembly.RAST.CDS.618 and bin2_SPAdes_re-assembly_contigs.fa_assembly.RAST.CDS.600_mRNA and bin2_SPAdes_re-assembly_contigs.fa_assembly.RAST.CDS.600.
- CTP + KDO → PPi + H+ + CMP-KDO in the cytosol. CTP:3-deoxy-D-manno-octulosonate cytidylyltransferase (EC 2.7.7.38), encoded by bin2_SPAdes_re-assembly_contigs.fa_assembly.RAST.CDS.729_mRNA and bin2_SPAdes_re-assembly_contigs.fa_assembly.RAST.CDS.729.
- CMP-KDO + KDO-lipid IV(A) ⇌ CMP + H+ + kdo2-lipid iva in the cytosol. CMP-3-deoxy-D-manno-oct-2-ulosonate:(KDO)-lipid IVA 3-deoxy-D-manno-oct-2-ulosonate transferase (EC 2.4.99.13), encoded by bin2_SPAdes_re-assembly_contigs.fa_assembly.RAST.CDS.197.
- kdo2-lipid iva + Dodecanoyl-ACP → Lauroyl-KDO2-lipid IV(A) + ACP in the cytosol. Endotoxin Synthesis (lauroyl transferase) (EC 2.3.1.-, 2.3.1.241), encoded by bin2_SPAdes_re-assembly_contigs.fa_assembly.RAST.CDS.1351_mRNA and bin2_SPAdes_re-assembly_contigs.fa_assembly.RAST.CDS.1351.
- CMP-KDO + Lipid IV(A) ⇌ CMP + H+ + KDO-lipid IV(A) in the cytosol. CMP-3-deoxy-D-manno-oct-2-ulosonate:lipid IVA 3-deoxy-D-manno-oct-2-ulosonate transferase (EC 2.4.99.12), encoded by bin2_SPAdes_re-assembly_contigs.fa_assembly.RAST.CDS.197.
- UDP-N-acetylglucosamine + H+ + HMA → UDP-3-O-(beta-hydroxymyristoyl)-N-acetylglucosamine + ACP in the cytosol. (R)-3-Hydroxytetradecanoly-[acyl-carrier-protein]:UDP-N-acetyl-glucosamine 3-O-(3-hydroxytetradecanoyl)transferase (EC 2.3.1.129), encoded by bin2_SPAdes_re-assembly_contigs.fa_assembly.RAST.CDS.1272_mRNA and bin2_SPAdes_re-assembly_contigs.fa_assembly.RAST.CDS.533 and bin2_SPAdes_re-assembly_contigs.fa_assembly.RAST.CDS.683 and bin2_SPAdes_re-assembly_contigs.fa_assembly.RAST.CDS.533_mRNA and bin2_SPAdes_re-assembly_contigs.fa_assembly.RAST.CDS.539 and bin2_SPAdes_re-assembly_contigs.fa_assembly.RAST.CDS.539_mRNA and bin2_SPAdes_re-assembly_contigs.fa_assembly.RAST.CDS.683_mRNA and bin2_SPAdes_re-assembly_contigs.fa_assembly.RAST.CDS.1272.
- H2O + UDP-3-O-(beta-hydroxymyristoyl)-N-acetylglucosamine ⇌ Acetate + UDP-3-O-(beta-hydroxymyristoyl)-D-glucosamine in the cytosol. UDP-3-O-[(3R)-3-hydroxymyristoyl]-N-acetylglucosamine amidohydrolase (EC 3.5.1.108), encoded by bin2_SPAdes_re-assembly_contigs.fa_assembly.RAST.CDS.682.
- UDP-3-O-(beta-hydroxymyristoyl)-D-glucosamine + HMA → UDP-2,3-bis(3-hydroxytetradecanoyl)glucosamine + ACP in the cytosol. (3R)-3-hydroxymyristoyl-[acyl-carrier protein]:UDP-3-O-[(3R)-3-hydroxymyristoyl]-alpha-D-glucosamine N-acetyltransferase (EC 2.3.1.191), encoded by bin2_SPAdes_re-assembly_contigs.fa_assembly.RAST.CDS.681.
- UDP-2,3-bis(3-hydroxytetradecanoyl)glucosamine + Lipid X ⇌ UDP + Lipid A disaccharide in the cytosol. UDP-2,3-bis(3-hydroxytetradecanoyl)glucosamine:2,3-bis-(3-hydroxytetradecanoyl)-alpha-D-glucosaminyl-1-phosphate 2,3-bis(3-hydroxytetradecanoyl)-glucosaminyltransferase (EC 2.4.1.182), encoded by bin2_SPAdes_re-assembly_contigs.fa_assembly.RAST.CDS.622_mRNA and bin2_SPAdes_re-assembly_contigs.fa_assembly.RAST.CDS.622.
- ATP + Lipid A disaccharide → ADP + H+ + Lipid IV(A) in the cytosol. ATP:2,3,2',3'-tetrakis(3-hydroxytetradecanoyl)-D-glucosaminyl-beta-D-1,6-glucosaminyl-alpha-phosphate 4-O'-phosphotransferase (EC 2.7.1.130), encoded by bin2_SPAdes_re-assembly_contigs.fa_assembly.RAST.CDS.445_mRNA and bin2_SPAdes_re-assembly_contigs.fa_assembly.RAST.CDS.445.
- H2O + UDP-2,3-bis(3-hydroxytetradecanoyl)glucosamine → 2 H+ + UMP + Lipid X in the cytosol. UDP-2,3-bis[(3R)-3-hydroxymyristoyl]-alpha-D-glucosamine 2,3-bis[(3R)-3-hydroxymyristoyl]-beta-D-glucosaminyl 1-phosphate phosphohydrolase (EC 3.6.1.54), encoded by bin2_SPAdes_re-assembly_contigs.fa_assembly.RAST.CDS.1283 and bin2_SPAdes_re-assembly_contigs.fa_assembly.RAST.CDS.1283_mRNA.

Genes: bin2_SPAdes_re-assembly_contigs.fa_assembly.RAST.CDS.445_mRNA, bin2_SPAdes_re-assembly_contigs.fa_assembly.RAST.CDS.445, bin2_SPAdes_re-assembly_contigs.fa_assembly.RAST.CDS.584, bin2_SPAdes_re-assembly_contigs.fa_assembly.RAST.CDS.584_mRNA, bin2_SPAdes_re-assembly_contigs.fa_assembly.RAST.CDS.618, bin2_SPAdes_re-assembly_contigs.fa_assembly.RAST.CDS.600_mRNA, bin2_SPAdes_re-assembly_contigs.fa_assembly.RAST.CDS.600, bin2_SPAdes_re-assembly_contigs.fa_assembly.RAST.CDS.622_mRNA, bin2_SPAdes_re-assembly_contigs.fa_assembly.RAST.CDS.622, bin2_SPAdes_re-assembly_contigs.fa_assembly.RAST.CDS.681, bin2_SPAdes_re-assembly_contigs.fa_assembly.RAST.CDS.682, bin2_SPAdes_re-assembly_contigs.fa_assembly.RAST.CDS.729_mRNA, bin2_SPAdes_re-assembly_contigs.fa_assembly.RAST.CDS.729, bin2_SPAdes_re-assembly_contigs.fa_assembly.RAST.CDS.1351_mRNA, bin2_SPAdes_re-assembly_contigs.fa_assembly.RAST.CDS.1351, bin2_SPAdes_re-assembly_contigs.fa_assembly.RAST.CDS.197, bin2_SPAdes_re-assembly_contigs.fa_assembly.RAST.CDS.1272_mRNA, bin2_SPAdes_re-assembly_contigs.fa_assembly.RAST.CDS.533, bin2_SPAdes_re-assembly_contigs.fa_assembly.RAST.CDS.683, bin2_SPAdes_re-assembly_contigs.fa_assembly.RAST.CDS.533_mRNA, bin2_SPAdes_re-assembly_contigs.fa_assembly.RAST.CDS.539, bin2_SPAdes_re-assembly_contigs.fa_assembly.RAST.CDS.539_mRNA, bin2_SPAdes_re-assembly_contigs.fa_assembly.RAST.CDS.683_mRNA, bin2_SPAdes_re-assembly_contigs.fa_assembly.RAST.CDS.1272, bin2_SPAdes_re-assembly_contigs.fa_assembly.RAST.CDS.1283, bin2_SPAdes_re-assembly_contigs.fa_assembly.RAST.CDS.1283_mRNA

Subsystem: Lipopolysaccharide biosynthesis